Exchange and demand reactions in an organism or community that the file does not name
Subsystem of B_crossotus (behzadk/ParaGEM), a genome-scale metabolic model of an organism or community that the file does not name. It holds 118 reactions.

Boundary reactions, extracellular space, both ways: (R)-Propane-1,2-diol; D-Glucose; H2O; H+; Bicarbonate; L-Leucine; 3-Oxoadipate; L-alanine-D-glutamate-meso-2,6-diaminoheptanedioate; 4-Aminobenzoate; L-Alanine; Chloride; L-alanine-D-glutamate-meso-2,6-diaminoheptanedioate-D-alanine; 5-Methylthio-D-ribose; Dextrin; Starch; L-Arabinose; Acetaldehyde; Acetate; Choline; N-Acetyl-D-mannosamine; Phosphate; Ammonium; Adenine; D-Alanyl-D-alanine; L-Asparagine; D-Alanine; L-Arginine; Cys-Gly; Maltose; Maltotriose; Starch n=1200 repeat units (300 repeat units amylose, 900 repeat units amylopectin, corresponds to potatoe starch); Amylose (n=300 repeat units, alpha-1,4-glc); N-Acetyl-D-glucosamine(anhydrous)N-Acetylmuramic acid; D Arabinose; Fe3+; L-Lysine; L-Phenylalanine; Potassium; L-Proline; Methanol; Butanol; Butyrate (n-C4:0); Benzoate; Calcium; 1,5-Diaminopentane; Citrate; L-Citrulline; Magnesium; Mn2+; Co2+; Zinc; Formate; CO2; Cu2+; L-Glutamate; Dodecanoate (n-C12:0); Hexadecenoate (n-C16:1); Ethanolamine; Ethanol; H2; Fe2+; D-Fructose; Galactitol; D-Glucuronate; Glycerol 3-phosphate; Glycolate; Glycogen (n=1500 repeat units) (glc alpha 1,4/6 glc); Glycerol; Guanine; Hydrogen sulfide; Protoheme; Hypoxanthine; Hexanoate (n-C6:0); Isobutyrate; L-Isoleucine; Lactose; L-alanine-L-glutamate; Maltohexaose; Maltotetraose; D-Mannose 1-phosphate; D-Mannose 6-phosphate; Two linked disacharide pentapeptide murein units (uncrosslinked, middle of chain); Two disacharide linked murein units, pentapeptide crosslinked tetrapeptide (A2pm->D-ala) (middle of chain); Two disacharide linked murein units, pentapeptide corsslinked tripeptide (A2pm->A2pm) (middle of chain); Three linked disacharide pentapeptide murein units (uncrosslinked, middle of chain); Three disacharide linked murein units (pentapeptide crosslinked tetrapeptide (A2pm->D-ala) tetrapeptide corsslinked tetrapeptide (A2pm->D-ala)) (middle of chain); Two disacharide linked murein units, tetrapeptide corsslinked tetrapeptide (A2pm->D-ala) (middle of chain); Three disacharide linked murein units (tetrapeptide crosslinked tetrapeptide (A2pm->D-ala) & tetrapeptide corsslinked tetrapeptide (A2pm->D-ala)) (middle of chain); Two linked disacharide pentapeptide and tetrapeptide murein units (uncrosslinked, middle of chain); Two linked disacharide tetrapeptide murein units (uncrosslinked, middle of chain); Two linked disacharide tetrapeptide and tripeptide murein units (uncrosslinked, middle of chain); Two linked disacharide pentapeptide and tripeptide murein units (uncrosslinked, middle of chain); Melibiose; L-Methionine; Undecaprenyl-diphospho-N-acetylmuramoyl-(N-acetylglucosamine)-L-ala-D-glu-meso-2,6-diaminopimeloyl-D-ala-D-ala; Undecaprenyl diphosphate; Nicotinate; Nitrite; Nitrate; Uridine; Undecaprenyl diphosphate galactose-rhamnose-mannose-abequose-acetyl; Propionate (n-C3:0); Pullulan (n=1200 repeat units, alpha-1,4 and alph-1,6 bounds); Pyruvate; Sulfate; L-Tyrosine; L-Valine; Spermidine; D-Ribose; Shikimate; Sulfur; Toluene; Undecaprenyl phosphate; Uracil; Xanthine.

Boundary reactions, cytosol, leaves the system: 4-Hydroxy-benzyl alcohol; 5'-deoxyribose; 4-hydroxy-5-methyl-3(2H)-furanone.